One subsystem of Helicobacter pylori 26695 (Tharos-ux/miscoto_tp), a genome-scale metabolic model of Helicobacter pylori 26695: 3 reactions and 2 genes.

- N6-(1,2-Dicarboxyethyl)-AMP <=> AMP + Fumarate in the cytosol. adenylsuccinate lyase (EC 4.3.2.2), encoded by 85962.8.peg.1162.
- (S)-2-[5-Amino-1-(5-phospho-D-ribosyl)imidazole-4-carboxamido]succinate <=> Fumarate + 5-Amino-1-(5-Phospho-D-ribosyl)imidazole-4-carboxamide in the cytosol. adenylosuccinate lyase (EC 4.3.2.2), encoded by 85962.8.peg.1162.
- ATP + Glycine + 5-Phospho-beta-D-ribosylamine => H+ + phosphate + ADP + N1-(5-Phospho-D-ribosyl)glycinamide in the cytosol. phosphoribosylglycinamide synthetase (EC 6.3.4.13), encoded by 85962.8.peg..

Subsystem: Purine synthesis